Hyphomicrobium-nitrativorans (paromita98/RECONSTRUCTION-OF-GENOME-SCALE-METABOLIC-MODEL): L-lysine biosynthesis I
Organism: Hyphomicrobium nitrativorans
10 reactions and 9 genes.

reaction | equation | compartment | EC | gene rule | PMID
ATP:L-aspartate 4-phosphotransferase | ATP + L-Aspartate ⇌ ADP + 4-Phospho-L-aspartate | cytosol | 2.7.2.4 | NC_022997_1_684610_685845 | -
L-Aspartate-4-semialdehyde:NADP+ oxidoreductase (phosphorylating) | Phosphate + NADP + L-Aspartate4-semialdehyde ⇌ H+ + NADPH + 4-Phospho-L-aspartate | cytosol | 1.2.1.11 | NC_022997_1_432907_433902 | -
L-Aspartate-4-semialdehyde hydro-lyase (adding pyruvate and cyclizing) | Pyruvate + L-Aspartate4-semialdehyde → H+ + H2O + (2S,4S)-4-Hydroxy-2,3,4,5-tetrahydrodipicolinate | cytosol | 4.3.3.7, 4.2.1.52 | NC_022997_1_3234098_3233226 | -
2,3,4,5-Tetrahydrodipicolinate:NAD+ oxidoreductase | H+ + NADH + (2S,4S)-4-Hydroxy-2,3,4,5-tetrahydrodipicolinate → H2O + NAD + tetrahydrodipicolinate | cytosol | 1.17.1.8, 1.3.1.26 | NC_022997_1_429385_428750 | -
Succinyl-CoA:2,3,4,5-tetrahydropyridine-2,6-dicarboxylate N-succinyltransferase | H2O + Succinyl-CoA + tetrahydrodipicolinate → CoA + N-Succinyl-L-2-amino-6-oxopimelate | cytosol | 2.3.1.117 | NC_022997_1_470672_469833 | -
N-Succinyl-L-2,6-diaminoheptanedioate:2-oxoglutarate amino-transferase | 2-Oxoglutarate + N-Succinyl-L-2,6-diaminopimelate ⇌ L-Glutamate + N-Succinyl-L-2-amino-6-oxopimelate | cytosol | 2.6.1.17 | NC_022997_1_171213_170038 | -
2,3,4,5-Tetrahydrodipicolinate:NADP+ oxidoreductase | H+ + NADPH + (2S,4S)-4-Hydroxy-2,3,4,5-tetrahydrodipicolinate → H2O + NADP + tetrahydrodipicolinate | cytosol | 1.17.1.8, 1.3.1.26 | NC_022997_1_429385_428750 | -
N-Succinyl-LL-2,6-diaminoheptanedioate amidohydrolase | H2O + N-Succinyl-L-2,6-diaminopimelate → Succinate + LL-2,6-Diaminopimelate | cytosol | 3.5.1.18 | NC_022997_1_469665_468748 | -
LL-2,6-Diaminoheptanedioate 2-epimerase | LL-2,6-Diaminopimelate ⇌ meso-2,6-Diaminopimelate | cytosol | 5.1.1.7 | NC_022997_1_439464_438631 | -
meso-2,6-diaminoheptanedioate carboxy-lyase (L-lysine-forming) | H+ + meso-2,6-Diaminopimelate → CO2 + L-Lysine | cytosol | 4.1.1.20 | NC_022997_1_473435_474691 | -